# phospholipid biosynthesis CL(16:1(9Z)/16:1(9Z)/19:0cycv8c/14:0) (PW001551)

Organism: Escherichia coli K-12 MG1655
Source: ECMDB

## Proteins
1-acyl-sn-glycerol-3-phosphate acyltransferase (plsC, b3018, P26647); Acyl carrier protein (acpP, b1094, P0A6A8); CDP-diacylglycerol--glycerol-3-phosphate 3-phosphatidyltransferase (pgsA, b1912, P0ABF8); CDP-diacylglycerol--serine O-phosphatidyltransferase (pssA, b2585, P23830); Cardiolipin synthase (cls, b1249, P0A6H8); Cardiolipin synthase C (clsC, b1046, P75919); Glycerol-3-phosphate acyltransferase (plsB, b4041, P0A7A7); Glycerol-3-phosphate dehydrogenase [NAD(P)+] (gpsA, b3608, P0A6S7); Phosphatidate cytidylyltransferase (cdsA, b0175, P0ABG1); Phosphatidylglycerophosphatase A (pgpA, b0418, P18200); Phosphatidylglycerophosphatase B (pgpB, b1278, P0A924); Phosphatidylserine decarboxylase proenzyme (psd, b4160, P0A8K1); Putative cardiolipin synthase ybhO (ybhO, b0789, P0AA84)

## Metabolites
CDP-DG(19:1(9Z)/18:1(9Z)); CL(16:1(9Z)/16:1(9Z)/19:0cycv8c/14:0); Carbon dioxide; Coenzyme A; Cytidine monophosphate; Cytidine triphosphate; DG(19:1(9Z)/18:1(9Z)/0:0); Dihydroxyacetone phosphate; Ethanolamine; Glycerol; Glycerol 3-phosphate; Hydrogen ion; L-Serine; LPA(18:1(9Z)/0:0); NADP; NADPH; Octadecenoyl-CoA (N-C18:1CoA); PE(14:0/19:iso); PG(16:1(9Z)/16:1(9Z)); PGP(16:1(9Z)/16:1(9Z)); PGP(18:1(9Z)/18:1(9Z)); PS(14:0/19:iso); PS(19:iso/18:1(9Z)); Phosphate; Pyrophosphate; Stearoyl-CoA; Water

## Reactions of these enzymes among the pathway's metabolites
1. Dihydroxyacetone phosphate + Hydrogen Ion + NADPH => NADP + Glycerol 3-phosphate; enzyme: Glycerol-3-phosphate dehydrogenase [NAD(P)+] (gpsA)
2. DG(19:1(9Z)/18:1(9Z)/0:0) + Hydrogen Ion + Cytidine triphosphate => Pyrophosphate + CDP-DG(19:1(9Z)/18:1(9Z)); enzyme: Phosphatidate cytidylyltransferase (cdsA)
3. CDP-DG(19:1(9Z)/18:1(9Z)) + Glycerol 3-phosphate => Hydrogen Ion + Cytidine monophosphate + PGP(18:1(9Z)/18:1(9Z)); enzyme: CDP-diacylglycerol--glycerol-3-phosphate 3-phosphatidyltransferase (pgsA)
4. Water + PGP(16:1(9Z)/16:1(9Z)) => Phosphate + PG(16:1(9Z)/16:1(9Z)); enzyme: Phosphatidylglycerophosphatase A (pgpA), Phosphatidylglycerophosphatase B (pgpB)